ecModel (SysBioChalmers/EnzymeConstrained_humanModels): Phenylalanine, tyrosine and tryptophan biosynthesis (part 2 of 2)
Organism: Homo sapiens
253 reactions and 60 genes.

132. HMR 6876 (HMR_6876)
   2-carboxy-2,3-dihydro-5,6-dihydroxyindole + L-dopaquinone -> L-dopa + L-dopachrome  (cytosol)

133. (reversible) (HMR_6876_REV)
   L-dopa + L-dopachrome -> 2-carboxy-2,3-dihydro-5,6-dihydroxyindole + L-dopaquinone  (cytosol)

134. (arm) (arm_HMR_6730)
   L-dopa + SAM -> pmet_HMR_6730  (cytosol)
   Genes: COMT or LRRC51 or TOMT

135. (No1) (HMR_6730No1)
   0.00028058 prot_P21964 [extracellular] + pmet_HMR_6730 [cytosol] -> 3-O-methyldopa [cytosol] + H+ [cytosol] + SAH [cytosol]
   Genes: COMT

136. (No2) (HMR_6730No2)
   0.00028058 prot_Q8WZ04 [extracellular] + pmet_HMR_6730 [cytosol] -> 3-O-methyldopa [cytosol] + H+ [cytosol] + SAH [cytosol]
   Genes: LRRC51

137. (No2) (HMR_6883No2)
   2.8935e-08 prot_Q9H4Y5 [extracellular] + pmet_HMR_6883 [cytosol] -> GSH [cytosol] + L-dopaquinone [cytosol]
   Genes: GSTO2

138. (No3) (HMR_6883No3)
   2.8935e-08 prot_P09211 [extracellular] + pmet_HMR_6883 [cytosol] -> GSH [cytosol] + L-dopaquinone [cytosol]
   Genes: GSTP1

139. (No4) (HMR_6883No4)
   2.8935e-08 prot_Q99735 [extracellular] + pmet_HMR_6883 [cytosol] -> GSH [cytosol] + L-dopaquinone [cytosol]
   Genes: MGST2

140. (No5) (HMR_6883No5)
   2.8935e-08 prot_O43708 [extracellular] + pmet_HMR_6883 [cytosol] -> GSH [cytosol] + L-dopaquinone [cytosol]
   Genes: GSTZ1

141. (No6) (HMR_6883No6)
   2.8935e-08 prot_P0CG30 [extracellular] + pmet_HMR_6883 [cytosol] -> GSH [cytosol] + L-dopaquinone [cytosol]
   Genes: GSTT2B

142. (No7) (HMR_6883No7)
   2.8935e-08 prot_P21266 [extracellular] + pmet_HMR_6883 [cytosol] -> GSH [cytosol] + L-dopaquinone [cytosol]
   Genes: GSTM3

143. (No8) (HMR_6883No8)
   2.8935e-08 prot_O14880 [extracellular] + pmet_HMR_6883 [cytosol] -> GSH [cytosol] + L-dopaquinone [cytosol]
   Genes: MGST3

144. (No9) (HMR_6883No9)
   2.8935e-08 prot_P78417 [extracellular] + pmet_HMR_6883 [cytosol] -> GSH [cytosol] + L-dopaquinone [cytosol]
   Genes: GSTO1

145. (No10) (HMR_6883No10)
   2.8935e-08 prot_Q03013 [extracellular] + pmet_HMR_6883 [cytosol] -> GSH [cytosol] + L-dopaquinone [cytosol]
   Genes: GSTM4

146. (No11) (HMR_6883No11)
   2.8935e-08 prot_O15217 [extracellular] + pmet_HMR_6883 [cytosol] -> GSH [cytosol] + L-dopaquinone [cytosol]
   Genes: GSTA4

147. (No12) (HMR_6883No12)
   2.8935e-08 prot_Q9Y2Q3 [extracellular] + pmet_HMR_6883 [cytosol] -> GSH [cytosol] + L-dopaquinone [cytosol]
   Genes: GSTK1

148. (No13) (HMR_6883No13)
   2.8935e-08 prot_P28161 [extracellular] + pmet_HMR_6883 [cytosol] -> GSH [cytosol] + L-dopaquinone [cytosol]
   Genes: GSTM2

149. (reversible) (No2) (HMR_6883_REVNo2)
   2.0276e-07 prot_Q9H4Y5 [extracellular] + pmet_HMR_6883_REV [cytosol] -> 5-S-glutathionyl-L-dopa [cytosol]
   Genes: GSTO2

150. (reversible) (No3) (HMR_6883_REVNo3)
   2.0276e-07 prot_P09211 [extracellular] + pmet_HMR_6883_REV [cytosol] -> 5-S-glutathionyl-L-dopa [cytosol]
   Genes: GSTP1

151. (reversible) (No4) (HMR_6883_REVNo4)
   2.0276e-07 prot_Q99735 [extracellular] + pmet_HMR_6883_REV [cytosol] -> 5-S-glutathionyl-L-dopa [cytosol]
   Genes: MGST2

152. (reversible) (No5) (HMR_6883_REVNo5)
   2.0276e-07 prot_O43708 [extracellular] + pmet_HMR_6883_REV [cytosol] -> 5-S-glutathionyl-L-dopa [cytosol]
   Genes: GSTZ1

153. (reversible) (No6) (HMR_6883_REVNo6)
   2.0276e-07 prot_P0CG30 [extracellular] + pmet_HMR_6883_REV [cytosol] -> 5-S-glutathionyl-L-dopa [cytosol]
   Genes: GSTT2B

154. (reversible) (No7) (HMR_6883_REVNo7)
   2.0276e-07 prot_P21266 [extracellular] + pmet_HMR_6883_REV [cytosol] -> 5-S-glutathionyl-L-dopa [cytosol]
   Genes: GSTM3

155. (reversible) (No8) (HMR_6883_REVNo8)
   2.0276e-07 prot_O14880 [extracellular] + pmet_HMR_6883_REV [cytosol] -> 5-S-glutathionyl-L-dopa [cytosol]
   Genes: MGST3

156. (reversible) (No9) (HMR_6883_REVNo9)
   2.0276e-07 prot_P78417 [extracellular] + pmet_HMR_6883_REV [cytosol] -> 5-S-glutathionyl-L-dopa [cytosol]
   Genes: GSTO1

157. (reversible) (No10) (HMR_6883_REVNo10)
   2.0276e-07 prot_Q03013 [extracellular] + pmet_HMR_6883_REV [cytosol] -> 5-S-glutathionyl-L-dopa [cytosol]
   Genes: GSTM4

158. (reversible) (No11) (HMR_6883_REVNo11)
   2.0276e-07 prot_O15217 [extracellular] + pmet_HMR_6883_REV [cytosol] -> 5-S-glutathionyl-L-dopa [cytosol]
   Genes: GSTA4

159. (reversible) (No12) (HMR_6883_REVNo12)
   2.0276e-07 prot_Q9Y2Q3 [extracellular] + pmet_HMR_6883_REV [cytosol] -> 5-S-glutathionyl-L-dopa [cytosol]
   Genes: GSTK1

160. (reversible) (No13) (HMR_6883_REVNo13)
   2.0276e-07 prot_P28161 [extracellular] + pmet_HMR_6883_REV [cytosol] -> 5-S-glutathionyl-L-dopa [cytosol]
   Genes: GSTM2

161. (No2) (HMR_6815No2)
   2.8935e-08 prot_Q9H4Y5 [extracellular] + pmet_HMR_6815 [cytosol] -> dopaminochrome [cytosol] + GSH [cytosol]
   Genes: GSTO2

162. (No3) (HMR_6815No3)
   2.8935e-08 prot_P09211 [extracellular] + pmet_HMR_6815 [cytosol] -> dopaminochrome [cytosol] + GSH [cytosol]
   Genes: GSTP1

163. (No4) (HMR_6815No4)
   2.8935e-08 prot_Q99735 [extracellular] + pmet_HMR_6815 [cytosol] -> dopaminochrome [cytosol] + GSH [cytosol]
   Genes: MGST2

164. (No5) (HMR_6815No5)
   2.8935e-08 prot_O43708 [extracellular] + pmet_HMR_6815 [cytosol] -> dopaminochrome [cytosol] + GSH [cytosol]
   Genes: GSTZ1

165. (No6) (HMR_6815No6)
   2.8935e-08 prot_P0CG30 [extracellular] + pmet_HMR_6815 [cytosol] -> dopaminochrome [cytosol] + GSH [cytosol]
   Genes: GSTT2B

166. (No7) (HMR_6815No7)
   2.8935e-08 prot_P21266 [extracellular] + pmet_HMR_6815 [cytosol] -> dopaminochrome [cytosol] + GSH [cytosol]
   Genes: GSTM3

167. (No8) (HMR_6815No8)
   2.8935e-08 prot_O14880 [extracellular] + pmet_HMR_6815 [cytosol] -> dopaminochrome [cytosol] + GSH [cytosol]
   Genes: MGST3

168. (No9) (HMR_6815No9)
   2.8935e-08 prot_P78417 [extracellular] + pmet_HMR_6815 [cytosol] -> dopaminochrome [cytosol] + GSH [cytosol]
   Genes: GSTO1

169. (No10) (HMR_6815No10)
   2.8935e-08 prot_Q03013 [extracellular] + pmet_HMR_6815 [cytosol] -> dopaminochrome [cytosol] + GSH [cytosol]
   Genes: GSTM4

170. (No11) (HMR_6815No11)
   2.8935e-08 prot_O15217 [extracellular] + pmet_HMR_6815 [cytosol] -> dopaminochrome [cytosol] + GSH [cytosol]
   Genes: GSTA4

171. (No12) (HMR_6815No12)
   2.8935e-08 prot_Q9Y2Q3 [extracellular] + pmet_HMR_6815 [cytosol] -> dopaminochrome [cytosol] + GSH [cytosol]
   Genes: GSTK1

172. (No13) (HMR_6815No13)
   2.8935e-08 prot_P28161 [extracellular] + pmet_HMR_6815 [cytosol] -> dopaminochrome [cytosol] + GSH [cytosol]
   Genes: GSTM2

173. (reversible) (No2) (HMR_6815_REVNo2)
   2.0276e-07 prot_Q9H4Y5 [extracellular] + pmet_HMR_6815_REV [cytosol] -> 5-S-glutathionyl-aminochrome reduced [cytosol]
   Genes: GSTO2

174. (reversible) (No3) (HMR_6815_REVNo3)
   2.0276e-07 prot_P09211 [extracellular] + pmet_HMR_6815_REV [cytosol] -> 5-S-glutathionyl-aminochrome reduced [cytosol]
   Genes: GSTP1

175. (reversible) (No4) (HMR_6815_REVNo4)
   2.0276e-07 prot_Q99735 [extracellular] + pmet_HMR_6815_REV [cytosol] -> 5-S-glutathionyl-aminochrome reduced [cytosol]
   Genes: MGST2

176. (reversible) (No5) (HMR_6815_REVNo5)
   2.0276e-07 prot_O43708 [extracellular] + pmet_HMR_6815_REV [cytosol] -> 5-S-glutathionyl-aminochrome reduced [cytosol]
   Genes: GSTZ1

177. (reversible) (No6) (HMR_6815_REVNo6)
   2.0276e-07 prot_P0CG30 [extracellular] + pmet_HMR_6815_REV [cytosol] -> 5-S-glutathionyl-aminochrome reduced [cytosol]
   Genes: GSTT2B

178. (reversible) (No7) (HMR_6815_REVNo7)
   2.0276e-07 prot_P21266 [extracellular] + pmet_HMR_6815_REV [cytosol] -> 5-S-glutathionyl-aminochrome reduced [cytosol]
   Genes: GSTM3

179. (reversible) (No8) (HMR_6815_REVNo8)
   2.0276e-07 prot_O14880 [extracellular] + pmet_HMR_6815_REV [cytosol] -> 5-S-glutathionyl-aminochrome reduced [cytosol]
   Genes: MGST3

180. (reversible) (No9) (HMR_6815_REVNo9)
   2.0276e-07 prot_P78417 [extracellular] + pmet_HMR_6815_REV [cytosol] -> 5-S-glutathionyl-aminochrome reduced [cytosol]
   Genes: GSTO1

181. (reversible) (No10) (HMR_6815_REVNo10)
   2.0276e-07 prot_Q03013 [extracellular] + pmet_HMR_6815_REV [cytosol] -> 5-S-glutathionyl-aminochrome reduced [cytosol]
   Genes: GSTM4

182. (reversible) (No11) (HMR_6815_REVNo11)
   2.0276e-07 prot_O15217 [extracellular] + pmet_HMR_6815_REV [cytosol] -> 5-S-glutathionyl-aminochrome reduced [cytosol]
   Genes: GSTA4

183. (reversible) (No12) (HMR_6815_REVNo12)
   2.0276e-07 prot_Q9Y2Q3 [extracellular] + pmet_HMR_6815_REV [cytosol] -> 5-S-glutathionyl-aminochrome reduced [cytosol]
   Genes: GSTK1

184. (reversible) (No13) (HMR_6815_REVNo13)
   2.0276e-07 prot_P28161 [extracellular] + pmet_HMR_6815_REV [cytosol] -> 5-S-glutathionyl-aminochrome reduced [cytosol]
   Genes: GSTM2

185. (No2) (HMR_6811No2)
   pmet_HMR_6811 [cytosol] + 2.8935e-08 prot_Q9H4Y5 [extracellular] -> dopamine-O-quinone [cytosol] + GSH [cytosol]
   Genes: GSTO2

186. (No3) (HMR_6811No3)
   pmet_HMR_6811 [cytosol] + 2.8935e-08 prot_P09211 [extracellular] -> dopamine-O-quinone [cytosol] + GSH [cytosol]
   Genes: GSTP1

187. (No4) (HMR_6811No4)
   pmet_HMR_6811 [cytosol] + 2.8935e-08 prot_Q99735 [extracellular] -> dopamine-O-quinone [cytosol] + GSH [cytosol]
   Genes: MGST2

188. (No5) (HMR_6811No5)
   2.8935e-08 prot_O43708 [extracellular] + pmet_HMR_6811 [cytosol] -> dopamine-O-quinone [cytosol] + GSH [cytosol]
   Genes: GSTZ1

189. (No6) (HMR_6811No6)
   pmet_HMR_6811 [cytosol] + 2.8935e-08 prot_P0CG30 [extracellular] -> dopamine-O-quinone [cytosol] + GSH [cytosol]
   Genes: GSTT2B

190. (No7) (HMR_6811No7)
   pmet_HMR_6811 [cytosol] + 2.8935e-08 prot_P21266 [extracellular] -> dopamine-O-quinone [cytosol] + GSH [cytosol]
   Genes: GSTM3

191. (No8) (HMR_6811No8)
   pmet_HMR_6811 [cytosol] + 2.8935e-08 prot_O14880 [extracellular] -> dopamine-O-quinone [cytosol] + GSH [cytosol]
   Genes: MGST3

192. (No9) (HMR_6811No9)
   pmet_HMR_6811 [cytosol] + 2.8935e-08 prot_P78417 [extracellular] -> dopamine-O-quinone [cytosol] + GSH [cytosol]
   Genes: GSTO1

193. (No10) (HMR_6811No10)
   pmet_HMR_6811 [cytosol] + 2.8935e-08 prot_Q03013 [extracellular] -> dopamine-O-quinone [cytosol] + GSH [cytosol]
   Genes: GSTM4

194. (No11) (HMR_6811No11)
   pmet_HMR_6811 [cytosol] + 2.8935e-08 prot_O15217 [extracellular] -> dopamine-O-quinone [cytosol] + GSH [cytosol]
   Genes: GSTA4

195. (No12) (HMR_6811No12)
   pmet_HMR_6811 [cytosol] + 2.8935e-08 prot_Q9Y2Q3 [extracellular] -> dopamine-O-quinone [cytosol] + GSH [cytosol]
   Genes: GSTK1

196. (No13) (HMR_6811No13)
   pmet_HMR_6811 [cytosol] + 2.8935e-08 prot_P28161 [extracellular] -> dopamine-O-quinone [cytosol] + GSH [cytosol]
   Genes: GSTM2

197. (reversible) (No2) (HMR_6811_REVNo2)
   2.0276e-07 prot_Q9H4Y5 [extracellular] + pmet_HMR_6811_REV [cytosol] -> 5-S-glutathionyl-dopamine [cytosol]
   Genes: GSTO2

198. (reversible) (No3) (HMR_6811_REVNo3)
   2.0276e-07 prot_P09211 [extracellular] + pmet_HMR_6811_REV [cytosol] -> 5-S-glutathionyl-dopamine [cytosol]
   Genes: GSTP1

199. (reversible) (No4) (HMR_6811_REVNo4)
   2.0276e-07 prot_Q99735 [extracellular] + pmet_HMR_6811_REV [cytosol] -> 5-S-glutathionyl-dopamine [cytosol]
   Genes: MGST2

200. (reversible) (No5) (HMR_6811_REVNo5)
   2.0276e-07 prot_O43708 [extracellular] + pmet_HMR_6811_REV [cytosol] -> 5-S-glutathionyl-dopamine [cytosol]
   Genes: GSTZ1

201. (reversible) (No6) (HMR_6811_REVNo6)
   2.0276e-07 prot_P0CG30 [extracellular] + pmet_HMR_6811_REV [cytosol] -> 5-S-glutathionyl-dopamine [cytosol]
   Genes: GSTT2B

202. (reversible) (No7) (HMR_6811_REVNo7)
   2.0276e-07 prot_P21266 [extracellular] + pmet_HMR_6811_REV [cytosol] -> 5-S-glutathionyl-dopamine [cytosol]
   Genes: GSTM3

203. (reversible) (No8) (HMR_6811_REVNo8)
   2.0276e-07 prot_O14880 [extracellular] + pmet_HMR_6811_REV [cytosol] -> 5-S-glutathionyl-dopamine [cytosol]
   Genes: MGST3

204. (reversible) (No9) (HMR_6811_REVNo9)
   2.0276e-07 prot_P78417 [extracellular] + pmet_HMR_6811_REV [cytosol] -> 5-S-glutathionyl-dopamine [cytosol]
   Genes: GSTO1

205. (reversible) (No10) (HMR_6811_REVNo10)
   2.0276e-07 prot_Q03013 [extracellular] + pmet_HMR_6811_REV [cytosol] -> 5-S-glutathionyl-dopamine [cytosol]
   Genes: GSTM4

206. (reversible) (No11) (HMR_6811_REVNo11)
   2.0276e-07 prot_O15217 [extracellular] + pmet_HMR_6811_REV [cytosol] -> 5-S-glutathionyl-dopamine [cytosol]
   Genes: GSTA4

207. (reversible) (No12) (HMR_6811_REVNo12)
   2.0276e-07 prot_Q9Y2Q3 [extracellular] + pmet_HMR_6811_REV [cytosol] -> 5-S-glutathionyl-dopamine [cytosol]
   Genes: GSTK1

208. (reversible) (No13) (HMR_6811_REVNo13)
   2.0276e-07 prot_P28161 [extracellular] + pmet_HMR_6811_REV [cytosol] -> 5-S-glutathionyl-dopamine [cytosol]
   Genes: GSTM2

209. (No2) (HMR_6808No2)
   4.5314e-05 prot_Q92626 [extracellular] + pmet_HMR_6808 [cytosol] -> dopamine-O-quinone [cytosol] + 2 H2O [cytosol]
   Genes: PXDN

210. (arm) (arm_HMR_6753)
   3,4-dihydroxymandelaldehyde + H2O + NAD+ -> pmet_HMR_6753  (cytosol)
   Genes: ALDH3B1 or ALDH1A3

211. (No1) (HMR_6753No1)
   6.132e-06 prot_P43353 [extracellular] + pmet_HMR_6753 [cytosol] -> 3,4-dihydroxymandelate [cytosol] + 2 H+ [cytosol] + NADH [cytosol]
   Genes: ALDH3B1

212. (No2) (HMR_6753No2)
   6.132e-06 prot_P47895 [extracellular] + pmet_HMR_6753 [cytosol] -> 3,4-dihydroxymandelate [cytosol] + 2 H+ [cytosol] + NADH [cytosol]
   Genes: ALDH1A3

213. (arm) (arm_HMR_6754)
   3,4-dihydroxymandelaldehyde + H2O + NADP+ -> pmet_HMR_6754  (cytosol)
   Genes: ALDH3B1 or ALDH1A3

214. (No1) (HMR_6754No1)
   7.1592e-06 prot_P43353 [extracellular] + pmet_HMR_6754 [cytosol] -> 3,4-dihydroxymandelate [cytosol] + 2 H+ [cytosol] + NADPH [cytosol]
   Genes: ALDH3B1

215. (No2) (HMR_6754No2)
   7.1592e-06 prot_P47895 [extracellular] + pmet_HMR_6754 [cytosol] -> 3,4-dihydroxymandelate [cytosol] + 2 H+ [cytosol] + NADPH [cytosol]
   Genes: ALDH1A3

216. (arm) (arm_HMR_6756)
   3,4-dihydroxymandelaldehyde + H+ + NADH -> pmet_HMR_6756  (cytosol)
   Genes: ADHFE1 or ADH5

217. (No1) (HMR_6756No1)
   0.0064977 prot_Q8IWW8 [extracellular] + pmet_HMR_6756 [cytosol] -> 3,4-dihydroxyphenylethyleneglycol [cytosol] + NAD+ [cytosol]
   Genes: ADHFE1

218. (reversible) (arm) (arm_HMR_6756_REV)
   3,4-dihydroxyphenylethyleneglycol + NAD+ -> pmet_HMR_6756_REV  (cytosol)
   Genes: ADHFE1 or ADH5

219. (reversible) (No1) (HMR_6756_REVNo1)
   0.0064977 prot_Q8IWW8 [extracellular] + pmet_HMR_6756_REV [cytosol] -> 3,4-dihydroxymandelaldehyde [cytosol] + H+ [cytosol] + NADH [cytosol]
   Genes: ADHFE1

220. (reversible) (No2) (HMR_6756_REVNo2)
   1.5288e-07 prot_P11766 [extracellular] + pmet_HMR_6756_REV [cytosol] -> 3,4-dihydroxymandelaldehyde [cytosol] + H+ [cytosol] + NADH [cytosol]
   Genes: ADH5

221. (No2) (HMR_6756No2)
   5.4466e-07 prot_P11766 [extracellular] + pmet_HMR_6756 [cytosol] -> 3,4-dihydroxyphenylethyleneglycol [cytosol] + NAD+ [cytosol]
   Genes: ADH5

222. (No1) (HMR_6800No1)
   3,5,3,5-tetraiodo-L-thyronine-beta-D-glucuronoside [cytosol] + H+ [cytosol] + UDP [cytosol] + 1.9399e-07 prot_P16662 [extracellular] -> thyroxine [cytosol] + UDP-glucuronate [cytosol]
   Genes: UGT2B7

223. (reversible) (No1) (HMR_6800_REVNo1)
   thyroxine [cytosol] + UDP-glucuronate [cytosol] + 1.9399e-07 prot_P16662 [extracellular] -> 3,5,3,5-tetraiodo-L-thyronine-beta-D-glucuronoside [cytosol] + H+ [cytosol] + UDP [cytosol]
   Genes: UGT2B7

224. (reversible) (No1) (HMR_6836_REVNo1)
   reverse triiodthyronine [cytosol] + UDP-glucuronate [cytosol] + 1.9399e-07 prot_P16662 [extracellular] -> 3,3,5-triiodo-L-thyronine-beta-D-glucuronoside [cytosol] + H+ [cytosol] + UDP [cytosol]
   Genes: UGT2B7

225. (No1) (HMR_6836No1)
   3,3,5-triiodo-L-thyronine-beta-D-glucuronoside [cytosol] + H+ [cytosol] + UDP [cytosol] + 1.9399e-07 prot_P16662 [extracellular] -> reverse triiodthyronine [cytosol] + UDP-glucuronate [cytosol]
   Genes: UGT2B7

226. (No1) (HMR_6838No1)
   PAPS [cytosol] + reverse triiodthyronine [cytosol] + 0.00053419 prot_O00338 [extracellular] -> 3,5,3-triiodothyronine-4-sulfate [cytosol] + H+ [cytosol] + PAP [cytosol]
   Genes: SULT1C2

227. (No1) (HMR_6801No1)
   thyroxine [endoplasmic reticulum] + UDP-glucuronate [endoplasmic reticulum] + 1.9399e-07 prot_P16662 [extracellular] -> 3,5,3,5-tetraiodo-L-thyronine-beta-D-glucuronoside [endoplasmic reticulum] + H+ [endoplasmic reticulum] + UDP [endoplasmic reticulum]
   Genes: UGT2B7

228. (No1) (HMR_6827No1)
   3,3-diiodo-L-thyronine [endoplasmic reticulum] + iodide [endoplasmic reticulum] + NADP+ [endoplasmic reticulum] + 427.35 prot_P55073 [extracellular] -> NADPH [endoplasmic reticulum] + triiodothyronine [endoplasmic reticulum]
   Genes: DIO3

229. (No1) (HMR_6855No1)
   iodide [endoplasmic reticulum] + NADP+ [endoplasmic reticulum] + triiodothyronine [endoplasmic reticulum] + 2.6882 prot_Q92813 [extracellular] -> NADPH [endoplasmic reticulum] + thyroxine [endoplasmic reticulum]
   Genes: DIO2

230. (reversible) (No1) (HMR_6855_REVNo1)
   NADPH [endoplasmic reticulum] + thyroxine [endoplasmic reticulum] + 2.6882 prot_Q92813 [extracellular] -> iodide [endoplasmic reticulum] + NADP+ [endoplasmic reticulum] + triiodothyronine [endoplasmic reticulum]
   Genes: DIO2

231. (No1) (HMR_6835No1)
   3,3-diiodo-L-thyronine [endoplasmic reticulum] + iodide [endoplasmic reticulum] + NADP+ [endoplasmic reticulum] + 2.6882 prot_Q92813 [extracellular] -> NADPH [endoplasmic reticulum] + reverse triiodthyronine [endoplasmic reticulum]
   Genes: DIO2

232. (No1) (HMR_6837No1)
   reverse triiodthyronine [endoplasmic reticulum] + UDP-glucuronate [endoplasmic reticulum] + 1.9399e-07 prot_P16662 [extracellular] -> 3,3,5-triiodo-L-thyronine-beta-D-glucuronoside [endoplasmic reticulum] + H+ [endoplasmic reticulum] + UDP [endoplasmic reticulum]
   Genes: UGT2B7

233. (reversible) (No1) (HMR_6835_REVNo1)
   NADPH [endoplasmic reticulum] + reverse triiodthyronine [endoplasmic reticulum] + 2.6882 prot_Q92813 [extracellular] -> 3,3-diiodo-L-thyronine [endoplasmic reticulum] + iodide [endoplasmic reticulum] + NADP+ [endoplasmic reticulum]
   Genes: DIO2

234. (reversible) (No1) (HMR_6827_REVNo1)
   NADPH [endoplasmic reticulum] + triiodothyronine [endoplasmic reticulum] + 427.35 prot_P55073 [extracellular] -> 3,3-diiodo-L-thyronine [endoplasmic reticulum] + iodide [endoplasmic reticulum] + NADP+ [endoplasmic reticulum]
   Genes: DIO3

235. (arm) (arm_HMR_6829)
   3,3-diiodo-L-thyronine + PAPS -> pmet_HMR_6829  (cytosol)
   Genes: NDST1 or UST or CHST10 or SULT4A1 or HS6ST1 or CHST7 or HS2ST1 or CHST9 or NDST2 or HS6ST2 or CHST2 or GAL3ST4 or SULT1C2

236. (No1) (HMR_6829No1)
   pmet_HMR_6829 [cytosol] + 8.8113e-05 prot_P52848 [extracellular] -> 3,3-diiodo-L-thyronine-4-O-sulfate [cytosol] + H+ [cytosol] + PAP [cytosol]
   Genes: NDST1

237. (No1) (HMR_6831No1)
   3,3-diiodo-L-thyronine-4-O-sulfate [cytosol] + H2O [cytosol] + 4.2867e-05 prot_P08842 [extracellular] -> 3,3-diiodo-L-thyronine [cytosol] + H+ [cytosol] + sulfate [cytosol]
   Genes: STS

238. (No2) (HMR_6829No2)
   pmet_HMR_6829 [cytosol] + 0.00053419 prot_Q9Y2C2 [extracellular] -> 3,3-diiodo-L-thyronine-4-O-sulfate [cytosol] + H+ [cytosol] + PAP [cytosol]
   Genes: UST

239. (No3) (HMR_6829No3)
   pmet_HMR_6829 [cytosol] + 0.00053419 prot_O43529 [extracellular] -> 3,3-diiodo-L-thyronine-4-O-sulfate [cytosol] + H+ [cytosol] + PAP [cytosol]
   Genes: CHST10

240. (No4) (HMR_6829No4)
   pmet_HMR_6829 [cytosol] + 0.00053419 prot_Q9BR01 [extracellular] -> 3,3-diiodo-L-thyronine-4-O-sulfate [cytosol] + H+ [cytosol] + PAP [cytosol]
   Genes: SULT4A1

241. (No5) (HMR_6829No5)
   pmet_HMR_6829 [cytosol] + 0.00053419 prot_O60243 [extracellular] -> 3,3-diiodo-L-thyronine-4-O-sulfate [cytosol] + H+ [cytosol] + PAP [cytosol]
   Genes: HS6ST1

242. (No6) (HMR_6829No6)
   pmet_HMR_6829 [cytosol] + 1.0769 prot_Q9NS84 [extracellular] -> 3,3-diiodo-L-thyronine-4-O-sulfate [cytosol] + H+ [cytosol] + PAP [cytosol]
   Genes: CHST7

243. (No7) (HMR_6829No7)
   pmet_HMR_6829 [cytosol] + 0.00053419 prot_Q7LGA3 [extracellular] -> 3,3-diiodo-L-thyronine-4-O-sulfate [cytosol] + H+ [cytosol] + PAP [cytosol]
   Genes: HS2ST1

244. (No8) (HMR_6829No8)
   pmet_HMR_6829 [cytosol] + 0.00053419 prot_Q7L1S5 [extracellular] -> 3,3-diiodo-L-thyronine-4-O-sulfate [cytosol] + H+ [cytosol] + PAP [cytosol]
   Genes: CHST9

245. (No9) (HMR_6829No9)
   pmet_HMR_6829 [cytosol] + 8.8113e-05 prot_P52849 [extracellular] -> 3,3-diiodo-L-thyronine-4-O-sulfate [cytosol] + H+ [cytosol] + PAP [cytosol]
   Genes: NDST2

246. (No10) (HMR_6829No10)
   pmet_HMR_6829 [cytosol] + 0.00053419 prot_Q96MM7 [extracellular] -> 3,3-diiodo-L-thyronine-4-O-sulfate [cytosol] + H+ [cytosol] + PAP [cytosol]
   Genes: HS6ST2

247. (No11) (HMR_6829No11)
   pmet_HMR_6829 [cytosol] + 0.00053419 prot_Q9Y4C5 [extracellular] -> 3,3-diiodo-L-thyronine-4-O-sulfate [cytosol] + H+ [cytosol] + PAP [cytosol]
   Genes: CHST2

248. (No12) (HMR_6829No12)
   pmet_HMR_6829 [cytosol] + 0.00053419 prot_Q96RP7 [extracellular] -> 3,3-diiodo-L-thyronine-4-O-sulfate [cytosol] + H+ [cytosol] + PAP [cytosol]
   Genes: GAL3ST4

249. (No13) (HMR_6829No13)
   pmet_HMR_6829 [cytosol] + 0.00053419 prot_O00338 [extracellular] -> 3,3-diiodo-L-thyronine-4-O-sulfate [cytosol] + H+ [cytosol] + PAP [cytosol]
   Genes: SULT1C2

250. (No1) (HMR_6844No1)
   3,5-diiodo-L-thyronine [cytosol] + PAPS [cytosol] + 0.00053419 prot_O00338 [extracellular] -> 3,5-diiodo-L-thyronine-4-O-sulfate [cytosol] + H+ [cytosol] + PAP [cytosol]
   Genes: SULT1C2

251. (No1) (HMR_6845No1)
   3,5-diiodo-L-thyronine-4-O-sulfate [cytosol] + H2O [cytosol] + 4.2867e-05 prot_P08842 [extracellular] -> 3,5-diiodo-L-thyronine [cytosol] + H+ [cytosol] + sulfate [cytosol]
   Genes: STS

252. (No1) (HMR_6850No1)
   3-monoiodo-L-thyronine [cytosol] + PAPS [cytosol] + 0.00053419 prot_O00338 [extracellular] -> 3-monoiodo-L-thyronine-4-O-sulfate [cytosol] + H+ [cytosol] + PAP [cytosol]
   Genes: SULT1C2

253. (No1) (HMR_6851No1)
   3-monoiodo-L-thyronine-4-O-sulfate [cytosol] + H2O [cytosol] + 4.2867e-05 prot_P08842 [extracellular] -> 3-monoiodo-L-thyronine [cytosol] + H+ [cytosol] + sulfate [cytosol]
   Genes: STS